Organism: Bos taurus
Category: Metabolic

Description:
A triglyceride (TG, triacylglycerol, TAG, or triacylglyceride) is an ester derived from glycerol and three fatty acids. Triglycerides are the main constituents of body fat in humans and other animals, as well as vegetable fat. They are also present in the blood to enable the bidirectional transference of adipose fat and blood glucose from the liver, and are a major component of human skin oils (Wikipedia). De novo biosynthesis of triglycerides is also known as the phosphatidic acid pathway, and it is mainly associated with the liver and adipose tissue. All membrane-localized enzymes are coloured dark green in the image. First, dihydroxyacetone phosphate (or glycerone phosphate) from glycolysis is used by the cytosolic enzyme glycerol-3-phosphate dehydrogenase [NAD(+)] to synthesize sn-glycerol 3-phosphate. Second, the mitochondrial outer membrane enzyme glycerol-3-phosphate acyltransferase esterifies an acyl-group to the sn-1 position of sn-glycerol 3-phosphate to form 1-acyl-sn-glycerol 3-phosphate (lysophosphatidic acid or LPA). The next three steps are localized to the endoplasmic reticulum membrane. The enzyme 1-acyl-sn-glycerol-3-phosphate acyltransferase converts LPA into phosphatidic acid (1,2-diacyl-sn-glycerol 3-phosphate) by esterifying an acyl-group to the sn-2 position of the glycerol backbone. Next, magnesium-dependent phosphatidate phosphatase catalyzes the conversion of phosphatidic acid into diacylglycerol. Last, the enzyme diacylglycerol O-acyltransferase synthesizes triacylglycerol from diacylglycerol and a fatty acyl-CoA.

Steps:
1. NADH + Dihydroxyacetone phosphate + Hydrogen Ion => NAD + Glycerol 3-phosphate; catalysed by Glycerol-3-phosphate dehydrogenase [NAD(+)], cytoplasmic (GPD1)
2. Palmityl-CoA + Glycerol 3-phosphate => Coenzyme A + LPA(16:0/0:0); catalysed by Dihydroxyacetone phosphate acyltransferase (GNPAT)
3. Transport: LPA(16:0/0:0) [Mitochondrial Outer Membrane] => LPA(16:0/0:0) [Endoplasmic Reticulum Membrane]
4. LPA(16:0/0:0) + Stearidonoyl-CoA => Coenzyme A + PA(16:0/18:4(6Z,9Z,12Z,15Z)); catalysed by 1-acyl-sn-glycerol-3-phosphate acyltransferase alpha (AGPAT1)
5. PA(16:0/18:4(6Z,9Z,12Z,15Z)) + Water => DG(16:0/18:4(6Z,9Z,12Z,15Z)/0:0) + Phosphate; catalysed by Lipin 1 (LPIN1)
6. DG(16:0/18:4(6Z,9Z,12Z,15Z)/0:0) + Adrenoyl-CoA => Coenzyme A + TG(16:0/18:4(6Z,9Z,12Z,15Z)/22:4(7Z,10Z,13Z,16Z)); catalysed by Diacylglycerol O-acyltransferase 1 (DGAT1)

Linked pathways:
Glycolysis via Dihydroxyacetone phosphate

Proteins:
Glycerol-3-phosphate dehydrogenase [NAD(+)], cytoplasmic (GPD1, Q5EA88); Dihydroxyacetone phosphate acyltransferase (GNPAT, A4IF87); Lipin 1 (LPIN1, E1BPE8); Diacylglycerol O-acyltransferase 1 (DGAT1, Q8MK44); 1-acyl-sn-glycerol-3-phosphate acyltransferase alpha (AGPAT1, Q95JH2)

Metabolites:
Adrenoyl-CoA; Coenzyme A; DG(16:0/18:4(6Z,9Z,12Z,15Z)/0:0); Dihydroxyacetone phosphate; Glycerol 3-phosphate; Hydrogen Ion; LPA(16:0/0:0); NAD; NADH; PA(16:0/18:4(6Z,9Z,12Z,15Z)); Palmityl-CoA; Phosphate; Stearidonoyl-CoA; TG(16:0/18:4(6Z,9Z,12Z,15Z)/22:4(7Z,10Z,13Z,16Z)); Water

Pathway: De Novo Triacylglycerol Biosynthesis TG(16:0/18:4(6Z,9Z,12Z,15Z)/22:4(7Z,10Z,13Z,16Z)) (SMP0074063, PW075079)